One subsystem of Path2Models BMID000000140695, a genome-scale metabolic model of Erysipelothrix rhusiopathiae (strain Fujisawa): 3 reactions and 2 genes.
The model assigns no subsystems; reactions are grouped by the KEGG pathway of their KEGG reaction, so a group may be only a fragment of its pathway. Arrows are two-way because the pipeline did not curate directions.

reaction | equation | compartment | EC | gene rule | PMID
5,10-Methylenetetrahydrofolate:glycine hydroxymethyltransferase | (6R)-5,10-methylenetetrahydrofolate + H2O + glycine <-> L-serine + (6S)-5,6,7,8-tetrahydrofolate | intracellular | 2.1.2.1 | glyA [ERH_1608] | -
L-aspartate:ammonia ligase (AMP-forming) | H(+) + diphosphate(3-) + AMP + L-asparagine zwitterion <-> NH4(+) + ATP + L-aspartate(1-) | intracellular | 6.3.1.1, 6.3.5.4 | asnA [ERH_1353] | -
L-Asparagine amidohydrolase | NH4(+) + L-aspartate(1-) <-> L-asparagine zwitterion + H2O | intracellular | 3.5.1.1, 3.5.1.38, 3.5.5.4 | asnA [ERH_1353] | -

Genes: asnA, glyA

Subsystem: Cyanoamino acid metabolism